One subsystem of NT5046 (franciscozorrilla/melanie_screen_GEMs), a genome-scale metabolic model of an organism or community that the file does not name: 23 reactions and 21 genes.
The model file names no subsystems; reactions are grouped by the subsystem or pathway that their identifiers have in BiGG, VMH, KEGG or MetaCyc, so a group may be only a fragment of its pathway.

1. Acetylornithine transaminase, EC 2.6.1.11
   N2-Acetyl-L-ornithine + 2-Oxoglutarate <-> N-Acetyl-L-glutamate 5-semialdehyde + L-Glutamate  (cytosol)
   Genes: NZ_CP027002_1_38

2. N-acetyl-g-glutamyl-phosphate reductase, EC 1.2.1.38
   N-Acetyl-L-glutamate 5-semialdehyde + NADP+ + Phosphate <-> N-Acetyl-L-glutamyl 5-phosphate + H+ + NADPH  (cytosol)
   Genes: NZ_CP027002_1_34

3. N-acetylglutamate synthase, EC 2.3.1.1
   Acetyl-CoA + L-Glutamate -> N-Acetyl-L-glutamate + CoA + H+  (cytosol)
   Genes: NZ_CP027002_1_36

4. Acetylglutamate kinase, EC 2.7.2.8
   N-Acetyl-L-glutamate + ATP -> N-Acetyl-L-glutamyl 5-phosphate + ADP  (cytosol)
   Genes: NZ_CP027002_1_37

5. Glutamate 5-kinase, EC 2.7.2.11
   ATP + L-Glutamate -> ADP + L-Glutamate 5-phosphate  (cytosol)
   Genes: NZ_CP027002_1_32

6. Glutamate-5-semialdehyde dehydrogenase, EC 1.2.1.41
   L-Glutamate 5-phosphate + H+ + NADPH -> L-Glutamate 5-semialdehyde + NADP+ + Phosphate  (cytosol)
   Genes: NZ_CP027002_1_33

7. L-glutamate 5-semialdehyde dehydratase (spontaneous)
   L-Glutamate 5-semialdehyde -> 1-Pyrroline-5-carboxylate + H+ + H2O  (cytosol)
   Genes: none (spontaneous)

8. Pyrroline-5-carboxylate reductase, EC 1.5.1.2
   1-Pyrroline-5-carboxylate + 2 H+ + NADPH -> NADP+ + L-Proline  (cytosol)
   Genes: NZ_CP027002_1_2484

9. Pyrroline-5-carboxylate reductase(nadh), EC 1.5.99.8
   1-Pyrroline-5-carboxylate + 2 H+ + NADH -> NAD+ + L-Proline  (cytosol)
   Genes: NZ_CP027002_1_2484

10. Adenosylmethionine decarboxylase, EC 4.1.1.50
   S-Adenosyl-L-methionine + H+ -> S-Adenosylmethioninamine + CO2  (cytosol)

11. Spermidine synthase, EC 2.5.1.16
   S-Adenosylmethioninamine + Putrescine -> 5-Methylthioadenosine + H+ + Spermidine  (cytosol)
   Genes: NZ_CP027002_1_2452

12. Methylthioadenosine nucleosidase, EC 3.2.2.9
   5-Methylthioadenosine + H2O -> 5-Methylthio-D-ribose + Adenine  (cytosol)
   Genes: NZ_CP027002_1_1058 or NZ_CP027002_1_561

13. Aminopeptidase (pro-gly)
   H2O + L-Prolinylglycine -> Glycine + L-Proline  (cytosol)
   Genes: NZ_CP027002_1_2047 or NZ_CP027002_1_577

14. Carbamoyl-phosphate synthase (glutamine-hydrolysing), EC 6.3.5.5
   2 ATP + L-Glutamine + H2O + Bicarbonate -> 2 ADP + Carbamoyl phosphate + L-Glutamate + 2 H+ + Phosphate  (cytosol)
   Genes: NZ_CP027002_1_3369 or (NZ_CP027002_1_3369 and NZ_CP027002_1_3370)

15. Ornithine carbamoyltransferase, EC 2.1.3.3
   Carbamoyl phosphate + Ornithine <-> L-Citrulline + H+ + Phosphate  (cytosol)
   Genes: NZ_CP027002_1_2538 or NZ_CP027002_1_3168

16. Argininosuccinate synthase, EC 6.3.4.5
   L-Aspartate + ATP + L-Citrulline -> AMP + N(omega)-(L-Arginino)succinate + H+ + Diphosphate  (cytosol)
   Genes: NZ_CP027002_1_30

17. Argininosuccinate lyase, EC 4.3.2.1
   N(omega)-(L-Arginino)succinate <-> L-Arginine + Fumarate  (cytosol)
   Genes: NZ_CP027002_1_1139

18. Arginine decarboxylase, EC 4.1.1.19
   L-Arginine + H+ -> Agmatine + CO2  (cytosol)
   Genes: NZ_CP027002_1_2451

19. Agmatinase, EC 3.5.3.11
   Agmatine + H2O -> Putrescine + Urea  (cytosol)
   Genes: NZ_CP027002_1_2453

20. Putrescine Transaminase, EC 2.6.1.82
   2-Oxoglutarate + Putrescine -> 4-Aminobutanal + L-Glutamate  (cytosol)

21. Aminobutyraldehyde dehydrogenase, EC 1.2.1.3
   4-Aminobutanal + H2O + NAD+ -> 4-Aminobutanoate + 2 H+ + NADH  (cytosol)
   Genes: NZ_CP027002_1_1831

22. Ornithine Decarboxylase, EC 4.1.1.17
   H+ + Ornithine -> CO2 + Putrescine  (cytosol)
   Genes: NZ_CP027002_1_2451

23. Ornithine transaminase, EC 2.6.1.13
   2-Oxoglutarate + Ornithine -> L-Glutamate + L-Glutamate 5-semialdehyde  (cytosol)
   Genes: NZ_CP027002_1_38

Subsystem: Arginine and proline metabolism